Pentose phosphate pathway in Wolinella succinogenes (strain ATCC 29543 / DSM 1740 / LMG 7466 / NCTC 11488 / FDC 602W)
Subsystem of Path2Models BMID000000141982, a genome-scale metabolic model of Wolinella succinogenes (strain ATCC 29543 / DSM 1740 / LMG 7466 / NCTC 11488 / FDC 602W). It holds 15 reactions and 11 genes.
The model assigns no subsystems; reactions are grouped by the KEGG pathway of their KEGG reaction, so a group may be only a fragment of its pathway. Arrows are two-way because the pipeline did not curate directions.

1. D-fructose-1,6-bisphosphate D-glyceraldehyde-3-phosphate-lyase (glycerone-phosphate-forming) (MNXR2184_i), EC 4.1.2.13
   D-fructofuranose 1,6-bisphosphate(4-) <-> D-glyceraldehyde 3-phosphate + glycerone phosphate  (intracellular)
   Genes: WS1280
   KEGG R01068, R01070

2. Sedoheptulose-7-phosphate:D-glyceraldehyde-3-phosphate glycolaldehyde transferase (MNXR56324_i), EC 2.2.1.1
   sedoheptulose 7-phosphate(2-) + D-glyceraldehyde 3-phosphate <-> D-xylulose 5-phosphate(2-) + D-ribose 5-phosphate  (intracellular)
   Genes: WS0561
   KEGG R01641

3. ATP:D-ribose-5-phosphate diphosphotransferase (MNXR55861_i), EC 2.7.6.1
   H(+) + AMP + 5-phosphoribosyl diphosphate <-> ATP + D-ribose 5-phosphate  (intracellular)
   Genes: WS1635
   KEGG R01049

4. D-ribose-5-phosphate aldose-ketose-isomerase (MNXR55894_i), EC 5.3.1.20, 5.3.1.6
   D-ribulose 5-phosphate(2-) <-> D-ribose 5-phosphate  (intracellular)
   Genes: WS1348
   KEGG R01056

5. D-Ribose 1,5-phosphomutase (MNXR55844_i), EC 5.4.2.2, 5.4.2.7
   alpha-D-ribose 1-phosphate(2-) <-> D-ribose 5-phosphate  (intracellular)
   Genes: WS2001
   KEGG R01057

6. D-Ribulose-5-phosphate 3-epimerase (MNXR4653_i), EC 5.1.3.1
   D-xylulose 5-phosphate(2-) <-> D-ribulose 5-phosphate(2-)  (intracellular)
   Genes: WS0219
   KEGG R01529

7. D-Fructose 6-phosphate:D-glyceraldehyde-3-phosphate glycolaldehyde transferase (MNXR35646_i), EC 2.2.1.1
   D-xylulose 5-phosphate(2-) + D-erythrose 4-phosphate(2-) <-> D-glyceraldehyde 3-phosphate + beta-D-fructofuranose 6-phosphate(2-)  (intracellular)
   Genes: WS0561
   KEGG R01067, R01830

8. sedoheptulose-7-phosphate:D-glyceraldehyde-3-phosphate glyceronetransferase (MNXR35645_i), EC 2.2.1.2
   D-erythrose 4-phosphate(2-) + beta-D-fructofuranose 6-phosphate(2-) <-> sedoheptulose 7-phosphate(2-) + D-glyceraldehyde 3-phosphate  (intracellular)
   Genes: WS2080
   KEGG R01827, R08575

9. D-glyceraldehyde 3-phosphate:NADP+ oxidoreductase (MNXR6972_i), EC 1.2.1.9
   H2O + NADP(+) + D-glyceraldehyde 3-phosphate <-> 2 H(+) + 3-phospho-D-glycerate + NADPH  (intracellular)
   Genes: WS1844
   KEGG R01058

10. ATP:D-fructose-6-phosphate 1-phosphotransferase (MNXR39694_i), EC 2.7.1.11
   H(+) + D-fructofuranose 1,6-bisphosphate(4-) + ADP <-> ATP + beta-D-fructofuranose 6-phosphate(2-)  (intracellular)
   Genes: WS1028 or WS0218
   KEGG R00756, R04779

11. D-Fructose-1,6-bisphosphate 1-phosphohydrolase (MNXR39683_i), EC 3.1.3.11
   H2O + D-fructofuranose 1,6-bisphosphate(4-) <-> beta-D-fructofuranose 6-phosphate(2-) + phosphate  (intracellular)
   Genes: WS0218 or WS1028
   KEGG R00762, R04780

12. alpha-D-Glucose 6-phosphate ketol-isomerase (MNXR35757_i), EC 5.3.1.9
   beta-D-fructofuranose 6-phosphate(2-) <-> alpha-D-glucose 6-phosphate(2-)  (intracellular)
   Genes: WS1027
   KEGG R02740

13. alpha-D-Glucose 6-phosphate ketol-isomerase (MNXR6501_i), EC 5.1.3.15, 5.3.1.9
   alpha-D-glucose 6-phosphate(2-) <-> beta-D-glucose 6-phosphate(2-)  (intracellular)
   Genes: WS1027
   KEGG R02739

14. ADP:D-fructose-6-phosphate 1-phosphotransferase (MNXR39702_i), EC 2.7.1.146
   H(+) + AMP + D-fructofuranose 1,6-bisphosphate(4-) <-> ADP + beta-D-fructofuranose 6-phosphate(2-)  (intracellular)
   Genes: WS0218 or WS1028
   KEGG R05805, R09084

15. glyceraldehyde ferredoxin oxidoreductase (MNXR18225_i), EC 1.2.7.5
   H(+) + reduced ferredoxin + D-glycerate <-> oxidized ferredoxin + H2O + D-glyceraldehyde  (intracellular)
   Genes: WS1844
   KEGG R08571